Transport [c, erm] in Saccharomyces cerevisiae S288C
Subsystem of The Consensus Genome-Scale Metabolic Model of Yeast (hongzhonglu/digital_cell_course), a genome-scale metabolic model of Saccharomyces cerevisiae S288C. It holds 72 reactions and 3 genes.

reaction | equation | compartment | EC | gene rule | PMID
laurate transport, cytoplasm-ER membrane | laurate [cytoplasm] <-> laurate [endoplasmic reticulum membrane] | several | - | - | -
myristate transport, cytoplasm-ER membrane | myristate [cytoplasm] <-> myristate [endoplasmic reticulum membrane] | several | - | - | -
palmitate transport, cytoplasm-ER membrane | palmitate [cytoplasm] <-> palmitate [endoplasmic reticulum membrane] | several | - | - | -
palmitoleate transport, cytoplasm-ER membrane | palmitoleate [cytoplasm] <-> palmitoleate [endoplasmic reticulum membrane] | several | - | - | -
stearate transport, cytoplasm-ER membrane | stearate [cytoplasm] <-> stearate [endoplasmic reticulum membrane] | several | - | - | -
oleate transport, cytoplasm-ER membrane | oleate [cytoplasm] <-> oleate [endoplasmic reticulum membrane] | several | - | - | -
malonyl-CoA transport, cytoplasm-ER membrane | malonyl-CoA [cytoplasm] <-> malonyl-CoA [endoplasmic reticulum membrane] | several | - | - | -
lauroyl-CoA transport, cytoplasm-ER membrane | lauroyl-CoA [cytoplasm] <-> lauroyl-CoA [endoplasmic reticulum membrane] | several | - | - | -
myristoyl-CoA transport, cytoplasm-ER membrane | myristoyl-CoA [cytoplasm] <-> myristoyl-CoA [endoplasmic reticulum membrane] | several | - | - | -
palmitoyl-CoA transport, cytoplasm-ER membrane | palmitoyl-CoA [cytoplasm] <-> palmitoyl-CoA [endoplasmic reticulum membrane] | several | - | - | -
palmitoleoyl-CoA transport, cytoplasm-ER membrane | palmitoleoyl-CoA(4-) [cytoplasm] <-> palmitoleoyl-CoA(4-) [endoplasmic reticulum membrane] | several | - | - | -
stearoyl-CoA transport, cytoplasm-ER membrane | stearoyl-CoA [cytoplasm] <-> stearoyl-CoA [endoplasmic reticulum membrane] | several | - | - | -
oleoyl-CoA transport, cytoplasm-ER membrane | oleoyl-CoA [cytoplasm] <-> oleoyl-CoA [endoplasmic reticulum membrane] | several | - | - | -
icosanoyl-CoA transport, cytoplasm-ER membrane | icosanoyl-CoA [cytoplasm] <-> icosanoyl-CoA [endoplasmic reticulum membrane] | several | - | - | -
docosanoyl-CoA transport, cytoplasm-ER membrane | docosanoyl-CoA [cytoplasm] <-> docosanoyl-CoA [endoplasmic reticulum membrane] | several | - | - | -
tetracosanoyl-CoA transport, cytoplasm-ER membrane | tetracosanoyl-CoA [cytoplasm] <-> tetracosanoyl-CoA [endoplasmic reticulum membrane] | several | - | - | -
hexacosanoyl-CoA transport, cytoplasm-ER membrane | hexacosanoyl-CoA [cytoplasm] <-> hexacosanoyl-CoA [endoplasmic reticulum membrane] | several | - | - | -
H+ transport, cytoplasm-ER membrane | H+ [cytoplasm] <-> H+ [endoplasmic reticulum membrane] | several | - | - | -
H2O transport, cytoplasm-ER membrane | H2O [cytoplasm] <-> H2O [endoplasmic reticulum membrane] | several | - | AQY2 [YLL052C] or AQY1 [YPR192W] | -
CO2 transport, cytoplasm-ER membrane | carbon dioxide [cytoplasm] <-> carbon dioxide [endoplasmic reticulum membrane] | several | - | - | -
coenzyme A transport, cytoplasm-ER membrane | coenzyme A [cytoplasm] <-> coenzyme A [endoplasmic reticulum membrane] | several | - | - | -
NADPH transport, cytoplasm-ER membrane | NADPH [cytoplasm] <-> NADPH [endoplasmic reticulum membrane] | several | - | - | -
NADP(+) transport, cytoplasm-ER membrane | NADP(+) [cytoplasm] <-> NADP(+) [endoplasmic reticulum membrane] | several | - | - | -
O2 transport, cytoplasm-ER membrane | oxygen [cytoplasm] <-> oxygen [endoplasmic reticulum membrane] | several | - | - | -
NADH transport, cytoplasm-ER membrane | NADH [cytoplasm] <-> NADH [endoplasmic reticulum membrane] | several | - | - | -
NAD transport, cytoplasm-ER membrane | NAD [cytoplasm] <-> NAD [endoplasmic reticulum membrane] | several | - | - | -
glycerol 3-phosphate transport, cytoplasm-ER membrane | glycerol 3-phosphate [cytoplasm] <-> glycerol 3-phosphate [endoplasmic reticulum membrane] | several | - | - | -
dihydroxyacetone phosphate transport, cytoplasm-ER membrane | dihydroxyacetone phosphate [cytoplasm] <-> dihydroxyacetone phosphate [endoplasmic reticulum membrane] | several | - | - | -
diphosphate transport, cytoplasm-ER membrane | diphosphate [cytoplasm] <-> diphosphate [endoplasmic reticulum membrane] | several | - | - | -
phosphate transport, cytoplasm-ER membrane | phosphate [cytoplasm] <-> phosphate [endoplasmic reticulum membrane] | several | - | - | -
CTP transport, cytoplasm-ER membrane | CTP [cytoplasm] <-> CTP [endoplasmic reticulum membrane] | several | - | - | -
CDP transport, cytoplasm-ER membrane | CDP [cytoplasm] <-> CDP [endoplasmic reticulum membrane] | several | - | - | -
CMP transport, cytoplasm-ER membrane | CMP [cytoplasm] <-> CMP [endoplasmic reticulum membrane] | several | - | - | -
CDP-ethanolamine transport, cytoplasm-ER membrane | CDP-ethanolamine [cytoplasm] <-> CDP-ethanolamine [endoplasmic reticulum membrane] | several | - | - | -
CDP-choline transport, cytoplasm-ER membrane | CDP-choline [cytoplasm] <-> CDP-choline [endoplasmic reticulum membrane] | several | - | - | -
ATP transport, cytoplasm-ER membrane | ATP [cytoplasm] <-> ATP [endoplasmic reticulum membrane] | several | - | - | -
AMP transport, cytoplasm-ER membrane | AMP [cytoplasm] <-> AMP [endoplasmic reticulum membrane] | several | - | - | -
L-serine transport, cytoplasm-ER membrane | L-serine [cytoplasm] <-> L-serine [endoplasmic reticulum membrane] | several | - | GAP1 [YKR039W] | -
myo-inositol transport, cytoplasm-ER membrane | myo-inositol [cytoplasm] <-> myo-inositol [endoplasmic reticulum membrane] | several | - | - | -
S-adenosyl-L-methionine transport, cytoplasm-ER membrane | S-adenosyl-L-methionine [cytoplasm] <-> S-adenosyl-L-methionine [endoplasmic reticulum membrane] | several | - | - | -
S-adenosyl-L-homocysteine transport, cytoplasm-ER membrane | S-adenosyl-L-homocysteine [cytoplasm] <-> S-adenosyl-L-homocysteine [endoplasmic reticulum membrane] | several | - | - | -
episterol transport, cytoplasm-ER membrane | episterol [cytoplasm] <-> episterol [endoplasmic reticulum membrane] | several | - | - | -
fecosterol transport, cytoplasm-ER membrane | fecosterol [cytoplasm] <-> fecosterol [endoplasmic reticulum membrane] | several | - | - | -
lanosterol transport, cytoplasm-ER membrane | lanosterol [cytoplasm] <-> lanosterol [endoplasmic reticulum membrane] | several | - | - | -
ergosterol transport, cytoplasm-ER membrane | ergosterol [cytoplasm] <-> ergosterol [endoplasmic reticulum membrane] | several | - | - | -
zymosterol transport, cytoplasm-ER membrane | zymosterol [cytoplasm] <-> zymosterol [endoplasmic reticulum membrane] | several | - | - | -
diglyceride (1-16:0, 2-16:1) transport, cytoplasm-ER membrane | diglyceride (1-16:0, 2-16:1) [cytoplasm] <-> diglyceride (1-16:0, 2-16:1) [endoplasmic reticulum membrane] | several | - | - | -
diglyceride (1-16:1, 2-16:1) transport, cytoplasm-ER membrane | diglyceride (1-16:1, 2-16:1) [cytoplasm] <-> diglyceride (1-16:1, 2-16:1) [endoplasmic reticulum membrane] | several | - | - | -
diglyceride (1-18:0, 2-16:1) transport, cytoplasm-ER membrane | diglyceride (1-18:0, 2-16:1) [cytoplasm] <-> diglyceride (1-18:0, 2-16:1) [endoplasmic reticulum membrane] | several | - | - | -
diglyceride (1-18:1, 2-16:1) transport, cytoplasm-ER membrane | diglyceride (1-18:1, 2-16:1) [cytoplasm] <-> diglyceride (1-18:1, 2-16:1) [endoplasmic reticulum membrane] | several | - | - | -
diglyceride (1-16:0, 2-18:1) transport, cytoplasm-ER membrane | diglyceride (1-16:0, 2-18:1) [cytoplasm] <-> diglyceride (1-16:0, 2-18:1) [endoplasmic reticulum membrane] | several | - | - | -
diglyceride (1-16:1, 2-18:1) transport, cytoplasm-ER membrane | diglyceride (1-16:1, 2-18:1) [cytoplasm] <-> diglyceride (1-16:1, 2-18:1) [endoplasmic reticulum membrane] | several | - | - | -
diglyceride (1-18:0, 2-18:1) transport, cytoplasm-ER membrane | diglyceride (1-18:0, 2-18:1) [cytoplasm] <-> diglyceride (1-18:0, 2-18:1) [endoplasmic reticulum membrane] | several | - | - | -
diglyceride (1-18:1, 2-18:1) transport, cytoplasm-ER membrane | diglyceride (1-18:1, 2-18:1) [cytoplasm] <-> diglyceride (1-18:1, 2-18:1) [endoplasmic reticulum membrane] | several | - | - | -
1-phosphatidyl-1D-myo-inositol (1-16:0, 2-16:1) transport, cytoplasm-ER membrane | 1-phosphatidyl-1D-myo-inositol (1-16:0, 2-16:1) [cytoplasm] <-> 1-phosphatidyl-1D-myo-inositol (1-16:0, 2-16:1) [endoplasmic reticulum membrane] | several | - | - | -
1-phosphatidyl-1D-myo-inositol (1-16:1, 2-16:1) transport, cytoplasm-ER membrane | 1-phosphatidyl-1D-myo-inositol (1-16:1, 2-16:1) [cytoplasm] <-> 1-phosphatidyl-1D-myo-inositol (1-16:1, 2-16:1) [endoplasmic reticulum membrane] | several | - | - | -
1-phosphatidyl-1D-myo-inositol (1-18:0, 2-16:1) transport, cytoplasm-ER membrane | 1-phosphatidyl-1D-myo-inositol (1-18:0, 2-16:1) [cytoplasm] <-> 1-phosphatidyl-1D-myo-inositol (1-18:0, 2-16:1) [endoplasmic reticulum membrane] | several | - | - | -
1-phosphatidyl-1D-myo-inositol (1-18:1, 2-16:1) transport, cytoplasm-ER membrane | 1-phosphatidyl-1D-myo-inositol (1-18:1, 2-16:1) [cytoplasm] <-> 1-phosphatidyl-1D-myo-inositol (1-18:1, 2-16:1) [endoplasmic reticulum membrane] | several | - | - | -
1-phosphatidyl-1D-myo-inositol (1-16:0, 2-18:1) transport, cytoplasm-ER membrane | 1-phosphatidyl-1D-myo-inositol (1-16:0, 2-18:1) [cytoplasm] <-> 1-phosphatidyl-1D-myo-inositol (1-16:0, 2-18:1) [endoplasmic reticulum membrane] | several | - | - | -
1-phosphatidyl-1D-myo-inositol (1-16:1, 2-18:1) transport, cytoplasm-ER membrane | 1-phosphatidyl-1D-myo-inositol (1-16:1, 2-18:1) [cytoplasm] <-> 1-phosphatidyl-1D-myo-inositol (1-16:1, 2-18:1) [endoplasmic reticulum membrane] | several | - | - | -
1-phosphatidyl-1D-myo-inositol (1-18:0, 2-18:1) transport, cytoplasm-ER membrane | 1-phosphatidyl-1D-myo-inositol (1-18:0, 2-18:1) [cytoplasm] <-> 1-phosphatidyl-1D-myo-inositol (1-18:0, 2-18:1) [endoplasmic reticulum membrane] | several | - | - | -
1-phosphatidyl-1D-myo-inositol (1-18:1, 2-18:1) transport, cytoplasm-ER membrane | 1-phosphatidyl-1D-myo-inositol (1-18:1, 2-18:1) [cytoplasm] <-> 1-phosphatidyl-1D-myo-inositol (1-18:1, 2-18:1) [endoplasmic reticulum membrane] | several | - | - | -
sn-glycero-3-phosphocholine transport, ER membrane-cytoplasm | sn-glycero-3-phosphocholine [endoplasmic reticulum membrane] <-> sn-glycero-3-phosphocholine [cytoplasm] | several | - | - | -
ergosterol ester transport, ER membrane-cytoplasm | ergosterol ester backbone [endoplasmic reticulum membrane] <-> ergosterol ester backbone [cytoplasm] | several | - | - | -
phosphatidyl-L-serine transport, ER membrane-cytoplasm | phosphatidyl-L-serine backbone [endoplasmic reticulum membrane] <-> phosphatidyl-L-serine backbone [cytoplasm] | several | - | - | -
phosphatidylcholine transport, ER membrane-cytoplasm | phosphatidylcholine backbone [endoplasmic reticulum membrane] <-> phosphatidylcholine backbone [cytoplasm] | several | - | - | -
phosphatidylethanolamine transport, ER membrane-cytoplasm | phosphatidylethanolamine backbone [endoplasmic reticulum membrane] <-> phosphatidylethanolamine backbone [cytoplasm] | several | - | - | -
triglyceride transport, ER membrane-cytoplasm | triglyceride backbone [endoplasmic reticulum membrane] <-> triglyceride backbone [cytoplasm] | several | - | - | -
phosphatidate transport | phosphatidate backbone [endoplasmic reticulum membrane] -> phosphatidate backbone [cytoplasm] | several | - | - | -
diglyceride transport | diglyceride backbone [endoplasmic reticulum membrane] -> diglyceride backbone [cytoplasm] | several | - | - | -
sn-2-acyl-1-lysophosphatidylinositol transport | sn-2-acyl-1-lysophosphatidylinositol backbone [endoplasmic reticulum membrane] -> sn-2-acyl-1-lysophosphatidylinositol backbone [cytoplasm] | several | - | - | -
ATP transport | ATP [cytoplasm] + ADP [endoplasmic reticulum membrane] <-> ADP [cytoplasm] + ATP [endoplasmic reticulum membrane] | several | 2.7.4.6 | - | -